One subsystem of Achromobacter xylosoxidans GCA_014529725.1 (cristalzucsd/Achromobacter_xylosoxidans), a genome-scale metabolic model of Achromobacter xylosoxidans: 224 reactions and 158 genes (part 1 of 2).
The model file names no subsystems; reactions are grouped by the subsystem or pathway that their identifiers have in BiGG, VMH, KEGG or MetaCyc, so a group may be only a fragment of its pathway.

reaction | equation | compartment | EC | gene rule | PMID
Sucrose transport via PEP:Pyr  (periplasm) | Phosphoenolpyruvate [cytoplasm] + Sucrose [periplasm] => Pyruvate [cytoplasm] + Sucrose 6-phosphate [cytoplasm] | several | - | G_MBC9902888__46__1 | -
Pyruvate reversible transport via proton symport (periplasm) | Pyruvate [periplasm] + H+ [periplasm] <=> H+ [cytoplasm] + Pyruvate [cytoplasm] | several | - | - | -
Taurine transport via ABC system (periplasm) | ATP [cytoplasm] + H2O [cytoplasm] + Taurine [periplasm] => H+ [cytoplasm] + ADP [cytoplasm] + Phosphate [cytoplasm] + Taurine [cytoplasm] | several | 3.6.3.36 | G_MBC9908602__46__1 or G_MBC9908604__46__1 or G_MBC9903499__46__1 or G_MBC9903498__46__1 | -
2-oxoglutarate reversible transport via symport (periplasm) | H+ [periplasm] + 2-Oxoglutarate [periplasm] <=> 2-Oxoglutarate [cytoplasm] + H+ [cytoplasm] | several | - | G_MBC9903252__46__1 or G_MBC9903252__46__1 or G_MBC9905042__46__1 | -
Trehalose transport via PEP:Pyr PTS (periplasm) | Phosphoenolpyruvate [cytoplasm] + Trehalose [periplasm] => Alpha,alpha'-Trehalose 6-phosphate [cytoplasm] + Pyruvate [cytoplasm] | several | 2.7.1.69 | G_MBC9904318__46__1 | -
L-valine transport via ABC system (periplasm) | L-Valine [periplasm] + ATP [cytoplasm] + H2O [cytoplasm] => H+ [cytoplasm] + ADP [cytoplasm] + Phosphate [cytoplasm] + L-Valine [cytoplasm] | several | - | (G_MBC9908689__46__1 or G_MBC9902609__46__1 or G_MBC9904224__46__1 or G_MBC9903352__46__1 or G_MBC9908194__46__1 or G_MBC9907662__46__1) and (G_MBC9902608__46__1 or G_MBC9904225__46__1 or G_MBC9903351__46__1 or G_MBC9908552__46__1 or G_MBC9908195__46__1 or G_MBC9907663__46__1) and (G_MBC9902607__46__1 or G_MBC9903350__46__1 or G_MBC9908196__46__1) and (G_MBC9902606__46__1 or G_MBC9903349__46__1 or G_MBC9908197__46__1) and (G_MBC9902605__46__1 or G_MBC9902594__46__1) | -
Acetoacetate transport via proton symport  (periplasm) | H+ [periplasm] + Acetoacetate [periplasm] <=> H+ [cytoplasm] + Acetoacetate [cytoplasm] | several | - | G_MBC9904701__46__1 | -
N-acetyl-D-mannosamine transport via PTS  (periplasm) | Phosphoenolpyruvate [cytoplasm] + N-Acetyl-D-mannosamine [periplasm] => N-Acetyl-D-mannosamine 6-phosphate [cytoplasm] + Pyruvate [cytoplasm] | several | - | - | -
Na+/Acetate symport (periplasm) | Sodium [periplasm] + Acetate [periplasm] => Acetate [cytoplasm] + Sodium [cytoplasm] | several | - | G_MBC9903579__46__1 | -
Acetate reversible transport via proton symport (periplasm) | H+ [periplasm] + Acetate [periplasm] <=> Acetate [cytoplasm] + H+ [cytoplasm] | several | - | G_MBC9906304__46__1 | -
Adenine transport via proton symport (reversible) (periplasm) | H+ [periplasm] + Adenine [periplasm] <=> H+ [cytoplasm] + Adenine [cytoplasm] | several | - | G_MBC9904146__46__1 or G_MBC9904263__46__1 or G_MBC9904263__46__1 | -
CO2 transporter via diffusion (periplasm) | CO2 [periplasm] <=> CO2 [cytoplasm] | several | - | none (spontaneous) | -
L-alanine transport via ABC system (periplasm) | ATP [cytoplasm] + H2O [cytoplasm] + L-Alanine [periplasm] => H+ [cytoplasm] + ADP [cytoplasm] + Phosphate [cytoplasm] + L-Alanine [cytoplasm] | several | - | (G_MBC9908689__46__1 or G_MBC9902609__46__1 or G_MBC9904224__46__1 or G_MBC9903352__46__1 or G_MBC9908194__46__1 or G_MBC9907662__46__1) and (G_MBC9902608__46__1 or G_MBC9904225__46__1 or G_MBC9903351__46__1 or G_MBC9908552__46__1 or G_MBC9908195__46__1 or G_MBC9907663__46__1) and (G_MBC9902607__46__1 or G_MBC9903350__46__1 or G_MBC9908196__46__1) and (G_MBC9902606__46__1 or G_MBC9903349__46__1 or G_MBC9908197__46__1) and (G_MBC9902605__46__1 or G_MBC9902594__46__1) | -
L-aspartate transport in via proton symport (periplasm) | H+ [periplasm] + L-Aspartate [periplasm] => H+ [cytoplasm] + L-Aspartate [cytoplasm] | several | - | G_MBC9907697__46__1 | -
L-aspartate uptake via facillitated diffusion | L-Aspartate [periplasm] <=> L-Aspartate [cytoplasm] | several | - | G_MBC9908551__46__1 | -
Guanine transport via diffusion (periplasm) | Guanine [periplasm] <=> Guanine [cytoplasm] | several | - | G_MBC9904263__46__1 | -
Aspartate transport via proton symport (2 H) (periplasm) | 2 H+ [periplasm] + L-Aspartate [periplasm] => 2 H+ [cytoplasm] + L-Aspartate [cytoplasm] | several | - | G_MBC9907697__46__1 | -
Hypoxanthine transport (periplasm) | Hypoxanthine [periplasm] <=> Hypoxanthine [cytoplasm] | several | - | G_MBC9904263__46__1 | -
Nicotinic acid uptake (periplasm) | Nicotinate [periplasm] => Nicotinate [cytoplasm] | several | - | - | -
Carnitine/butyrobetaine antiporter (periplasm) | Gamma-butyrobetaine [cytoplasm] + L-Carnitine [periplasm] => Gamma-butyrobetaine [periplasm] + L-Carnitine [cytoplasm] | several | - | G_MBC9903972__46__1 | -
Fumarate transport via proton symport (2 H) (periplasm) | Fumarate [periplasm] + 2 H+ [periplasm] => 2 H+ [cytoplasm] + Fumarate [cytoplasm] | several | - | G_MBC9907697__46__1 | -
Fumarate transport via diffusion in (periplasm) | Fumarate [periplasm] <=> Fumarate [cytoplasm] | several | - | G_MBC9908551__46__1 | -
Succinate:fumarate antiporter (periplasm) | Fumarate [periplasm] + Succinate [cytoplasm] <=> Succinate [periplasm] + Fumarate [cytoplasm] | several | - | - | -
Succinate transport via proton symport (2 H) (periplasm) | 2 H+ [periplasm] + Succinate [periplasm] => 2 H+ [cytoplasm] + Succinate [cytoplasm] | several | - | G_MBC9907697__46__1 or G_MBC9906257__46__1 | -
Tartrate/succinate antiporter (periplasm) | L-tartrate [periplasm] + Succinate [cytoplasm] <=> L-tartrate [cytoplasm] + Succinate [periplasm] | several | - | G_MBC9905114__46__1 | -
Succinate:malate antiporter (periplasm) | L-Malate [periplasm] + Succinate [cytoplasm] <=> Succinate [periplasm] + L-Malate [cytoplasm] | several | - | - | -
Succinate transport via diffusion in (periplasm) | Succinate [periplasm] <=> Succinate [cytoplasm] | several | - | G_MBC9908551__46__1 | -
Citrate transport via succinate antiport (periplasm) | Citrate [periplasm] + Succinate [cytoplasm] => Succinate [periplasm] + Citrate [cytoplasm] | several | - | G_MBC9905114__46__1 | -
Cytosine transport in via proton symport (periplasm) | H+ [periplasm] + Cytosine [periplasm] => H+ [cytoplasm] + Cytosine [cytoplasm] | several | - | - | -
Acetaldehyde reversible transport (periplasm) | Acetaldehyde [periplasm] <=> Acetaldehyde [cytoplasm] | several | - | none (spontaneous) | -
2-dehydro-3-deoxy-D-gluconate transport via proton symport, reversible (periplasm) | H+ [periplasm] + 2-Dehydro-3-deoxy-D-gluconate [periplasm] <=> 2-Dehydro-3-deoxy-D-gluconate [cytoplasm] + H+ [cytoplasm] | several | - | G_MBC9907893__46__1 | -
Butanesulfonate transport via ABC system (periplasm) | ATP [cytoplasm] + Butanesulfonate [periplasm] + H2O [cytoplasm] => H+ [cytoplasm] + ADP [cytoplasm] + Phosphate [cytoplasm] + Butanesulfonate [cytoplasm] | several | - | G_MBC9908602__46__1 and G_MBC9908604__46__1 and (G_MBC9908603__46__1 or G_MBC9908603__46__1) | -
Butyrate transport via proton symport, reversible (periplasm) | H+ [periplasm] + Butyrate (n-C4:0) [periplasm] <=> H+ [cytoplasm] + Butyrate (n-C4:0) [cytoplasm] | several | - | G_MBC9904701__46__1 | -
Enterochelin transport (secretion) | H+ [periplasm] + Enterochelin [cytoplasm] => H+ [cytoplasm] + Enterochelin [periplasm] | several | - | G_MBC9907596__46__1 | -
L-carnitine/D-carnitine antiporter (periplasm) | L-Carnitine [periplasm] + D-Carnitine [cytoplasm] => D-Carnitine [periplasm] + L-Carnitine [cytoplasm] | several | - | G_MBC9903972__46__1 | -
Phenylacetaldehyde reversible transport via proton symport (periplasm) | H+ [periplasm] + Phenylacetaldehyde [periplasm] <=> H+ [cytoplasm] + Phenylacetaldehyde [cytoplasm] | several | - | - | -
Isethionate transport via ABC system (periplasm) | Isethionic acid [periplasm] + ATP [cytoplasm] + H2O [cytoplasm] => H+ [cytoplasm] + ADP [cytoplasm] + Phosphate [cytoplasm] + Isethionic acid [cytoplasm] | several | - | (G_MBC9908602__46__1 and G_MBC9908604__46__1 and (G_MBC9908603__46__1 or G_MBC9908603__46__1)) or G_MBC9903499__46__1 | -
Na+/myo-inositol symporter (periplasm) | Sodium [periplasm] + Myo-Inositol [periplasm] => Myo-Inositol [cytoplasm] + Sodium [cytoplasm] | several | - | - | -
Formaldehyde transport via diffusion (periplasm) | Formaldehyde [periplasm] <=> Formaldehyde [cytoplasm] | several | - | none (spontaneous) | -
L-leucine transport via ABC system (periplasm) | ATP [cytoplasm] + H2O [cytoplasm] + L-Leucine [periplasm] => H+ [cytoplasm] + ADP [cytoplasm] + Phosphate [cytoplasm] + L-Leucine [cytoplasm] | several | - | (G_MBC9908689__46__1 or G_MBC9902609__46__1 or G_MBC9904224__46__1 or G_MBC9903352__46__1 or G_MBC9908194__46__1 or G_MBC9907662__46__1) and (G_MBC9902608__46__1 or G_MBC9904225__46__1 or G_MBC9903351__46__1 or G_MBC9908552__46__1 or G_MBC9908195__46__1 or G_MBC9907663__46__1) and (G_MBC9902607__46__1 or G_MBC9903350__46__1 or G_MBC9908196__46__1) and (G_MBC9902606__46__1 or G_MBC9903349__46__1 or G_MBC9908197__46__1) and (G_MBC9902605__46__1 or G_MBC9902594__46__1) | -
L-lactate reversible transport via proton symport (periplasm) | H+ [periplasm] + L-Lactate [periplasm] <=> H+ [cytoplasm] + L-Lactate [cytoplasm] | several | - | - | -
Malate transport via proton symport (2 H) (periplasm) | 2 H+ [periplasm] + L-Malate [periplasm] => 2 H+ [cytoplasm] + L-Malate [cytoplasm] | several | - | G_MBC9907697__46__1 | -
Malate transport via proton symport (3 H) (periplasm) | 3 H+ [periplasm] + L-Malate [periplasm] => 3 H+ [cytoplasm] + L-Malate [cytoplasm] | several | - | G_MBC9905976__46__1 or G_MBC9905064__46__1 or G_MBC9908033__46__1 or G_MBC9908588__46__1 | -
L-methionine transport via ABC system (periplasm) | ATP [cytoplasm] + L-Methionine [periplasm] + H2O [cytoplasm] => H+ [cytoplasm] + ADP [cytoplasm] + L-Methionine [cytoplasm] + Phosphate [cytoplasm] | several | - | ((G_MBC9906160__46__1 or G_MBC9902626__46__1 or G_MBC9904415__46__1 or G_MBC9905118__46__1) and (G_MBC9906162__46__1 or G_MBC9906162__46__1)) or G_MBC9906161__46__1 or G_MBC9904413__46__1 | -
L-serine via sodium symport (periplasm) | Sodium [periplasm] + L-Serine [periplasm] => L-Serine [cytoplasm] + Sodium [cytoplasm] | several | - | - | -
NMN permease (periplasm) | NMN [periplasm] => NMN [cytoplasm] | several | - | G_MBC9907827__46__1 | -
Pantothenate sodium symporter (periplasm) | (R)-Pantothenate [periplasm] + Sodium [periplasm] => (R)-Pantothenate [cytoplasm] + Sodium [cytoplasm] | several | - | - | -
D-methionine transport via ABC system (periplasm) | ATP [cytoplasm] + H2O [cytoplasm] + D-Methionine [periplasm] => H+ [cytoplasm] + D-Methionine [cytoplasm] + ADP [cytoplasm] + Phosphate [cytoplasm] | several | - | ((G_MBC9906160__46__1 or G_MBC9902626__46__1 or G_MBC9904415__46__1 or G_MBC9905118__46__1) and (G_MBC9906162__46__1 or G_MBC9906162__46__1)) or G_MBC9906161__46__1 or G_MBC9904413__46__1 | -
L-idonate transport via proton symport, reversible (periplasm) | H+ [periplasm] + L-Idonate [periplasm] <=> H+ [cytoplasm] + L-Idonate [cytoplasm] | several | 3.6.3 | G_MBC9907301__46__1 | -
L-isoleucine transport via ABC system (periplasm) | ATP [cytoplasm] + L-Isoleucine [periplasm] + H2O [cytoplasm] => H+ [cytoplasm] + ADP [cytoplasm] + Phosphate [cytoplasm] + L-Isoleucine [cytoplasm] | several | - | (G_MBC9908689__46__1 or G_MBC9902609__46__1 or G_MBC9904224__46__1 or G_MBC9903352__46__1 or G_MBC9908194__46__1 or G_MBC9907662__46__1) and (G_MBC9902608__46__1 or G_MBC9904225__46__1 or G_MBC9903351__46__1 or G_MBC9908552__46__1 or G_MBC9908195__46__1 or G_MBC9907663__46__1) and (G_MBC9902607__46__1 or G_MBC9903350__46__1 or G_MBC9908196__46__1) and (G_MBC9902606__46__1 or G_MBC9903349__46__1 or G_MBC9908197__46__1) and (G_MBC9902605__46__1 or G_MBC9902594__46__1) | -
L-proline transport via ABC system (periplasm) | ATP [cytoplasm] + L-Proline [periplasm] + H2O [cytoplasm] => H+ [cytoplasm] + ADP [cytoplasm] + Phosphate [cytoplasm] + L-Proline [cytoplasm] | several | - | G_MBC9906948__46__1 and G_MBC9906947__46__1 | -
Putrescine transport via ABC system (periplasm) | Putrescine [periplasm] + ATP [cytoplasm] + H2O [cytoplasm] => H+ [cytoplasm] + ADP [cytoplasm] + Phosphate [cytoplasm] + Putrescine [cytoplasm] | several | 3.6.3.31 | (G_MBC9905358__46__1 and G_MBC9905357__46__1 and G_MBC9905359__46__1 and G_MBC9905356__46__1) or (G_MBC9906925__46__1 and (G_MBC9906924__46__1 or G_MBC9904241__46__1) and G_MBC9906922__46__1 and G_MBC9906923__46__1) | -
L-carnitine transport via ABC system (periplasm) | ATP [cytoplasm] + L-Carnitine [periplasm] + H2O [cytoplasm] => H+ [cytoplasm] + ADP [cytoplasm] + Phosphate [cytoplasm] + L-Carnitine [cytoplasm] | several | - | G_MBC9906948__46__1 and G_MBC9906947__46__1 | -
Crotonobetaine transport via ABC system (periplasm) | Crotonobetaine [periplasm] + ATP [cytoplasm] + H2O [cytoplasm] => H+ [cytoplasm] + Crotonobetaine [cytoplasm] + ADP [cytoplasm] + Phosphate [cytoplasm] | several | - | (G_MBC9906946__46__1 or G_MBC9903897__46__1) and G_MBC9906948__46__1 | -
D-fructuronate transport via proton symport, reversible (periplasm) | H+ [periplasm] + D-Fructuronate [periplasm] <=> H+ [cytoplasm] + D-Fructuronate [cytoplasm] | several | - | G_MBC9907301__46__1 | -
S-methylmethionine permease (periplasm) | H+ [periplasm] + S-Methyl-L-methionine [periplasm] => H+ [cytoplasm] + S-Methyl-L-methionine [cytoplasm] | several | - | G_MBC9904204__46__1 | -
Glycolate transport via sodium symport (periplasm) | Sodium [periplasm] + Glycolate [periplasm] => Glycolate [cytoplasm] + Sodium [cytoplasm] | several | - | G_MBC9903579__46__1 | -
Glycolate transport via proton symport, reversible (periplasm) | H+ [periplasm] + Glycolate [periplasm] <=> H+ [cytoplasm] + Glycolate [cytoplasm] | several | - | - | -
Glycerol transport via channel (periplasm) | Glycerol [cytoplasm] <=> Glycerol [periplasm] | several | - | - | -
H2O transport via diffusion (periplasm) | H2O [periplasm] <=> H2O [cytoplasm] | several | - | G_MBC9903409__46__1 | -
L-glutamine transport via ABC system (periplasm) | ATP [cytoplasm] + L-Glutamine [periplasm] + H2O [cytoplasm] => H+ [cytoplasm] + ADP [cytoplasm] + Phosphate [cytoplasm] + L-Glutamine [cytoplasm] | several | 3.6.3.21 | G_MBC9904214__46__1 and G_MBC9904213__46__1 and G_MBC9904215__46__1 | -
L-glutamate transport via proton symport, reversible (periplasm) | H+ [periplasm] + L-Glutamate [periplasm] <=> H+ [cytoplasm] + L-Glutamate [cytoplasm] | several | - | G_MBC9907697__46__1 | -
4-aminobutyrate/glutamate antiport (periplasm) | 4-Aminobutanoate [cytoplasm] + L-Glutamate [periplasm] <=> 4-Aminobutanoate [periplasm] + L-Glutamate [cytoplasm] | several | - | G_MBC9908609__46__1 | -
Na+/glutamate symport (periplasm) | Sodium [periplasm] + L-Glutamate [periplasm] => L-Glutamate [cytoplasm] + Sodium [cytoplasm] | several | - | G_MBC9905657__46__1 | -
Glyceraldehyde facilitated diffusion (periplasm) | D-Glyceraldehyde [periplasm] <=> D-Glyceraldehyde [cytoplasm] | several | - | G_MBC9903409__46__1 | -
D-galacturonate transport via proton symport, reversible (periplasm) | H+ [periplasm] + D-Galacturonate [periplasm] <=> H+ [cytoplasm] + D-Galacturonate [cytoplasm] | several | - | G_MBC9904132__46__1 | -
D-gluconate transport via proton symport, reversible (periplasm) | H+ [periplasm] + D-Gluconate [periplasm] <=> H+ [cytoplasm] + D-Gluconate [cytoplasm] | several | - | G_MBC9907301__46__1 | -
Urea transport via facilitate diffusion (periplasm) | Urea [periplasm] <=> Urea [cytoplasm] | several | - | G_MBC9902958__46__1 | -
Xanthine transport in via proton symport (periplasm) | H+ [periplasm] + Xanthine [periplasm] => H+ [cytoplasm] + Xanthine [cytoplasm] | several | - | G_MBC9904146__46__1 | -
D-glucuronate transport via proton symport, reversible (periplasm) | H+ [periplasm] + D-Glucuronate [periplasm] <=> H+ [cytoplasm] + D-Glucuronate [cytoplasm] | several | - | G_MBC9907893__46__1 | -
Guanine transport in via proton symport (periplasm) | H+ [periplasm] + Guanine [periplasm] => H+ [cytoplasm] + Guanine [cytoplasm] | several | - | G_MBC9904146__46__1 | -
H2s transport (periplasm) | Hydrogen sulfide [cytoplasm] => Hydrogen sulfide [periplasm] | several | - | none (spontaneous) | -
L-homoserineserine efflux via proton symport | H+ [periplasm] + L-Homoserine [cytoplasm] => H+ [cytoplasm] + L-Homoserine [periplasm] | several | - | G_MBC9904675__46__1 or G_MBC9906673__46__1 or G_MBC9907609__46__1 or G_MBC9907635__46__1 or G_MBC9905638__46__1 or G_MBC9908487__46__1 or G_MBC9906673__46__1 or G_MBC9905183__46__1 or G_MBC9905183__46__1 | -
L-cysteine export via facilitated transport | L-Cysteine [cytoplasm] => L-Cysteine [periplasm] | several | - | G_MBC9905096__46__1 or G_MBC9907609__46__1 or G_MBC9907635__46__1 or G_MBC9905638__46__1 or G_MBC9908487__46__1 or G_MBC9906673__46__1 or G_MBC9905183__46__1 or G_MBC9905183__46__1 | -
O-Acetyl-L-serine export via facilitated transport | O-Acetyl-L-serine [cytoplasm] => O-Acetyl-L-serine [periplasm] | several | - | G_MBC9905638__46__1 | -
Phosphatidylglycerol transport via ABC system (n-C16:1, periplasm) | Phosphatidylglycerol (dihexadec-9-enoyl, n-C16:1) [cytoplasm] + ATP [cytoplasm] + H2O [cytoplasm] => H+ [cytoplasm] + ADP [cytoplasm] + Phosphate [cytoplasm] + Phosphatidylglycerol (dihexadec-9-enoyl, n-C16:1) [periplasm] | several | - | G_MBC9905330__46__1 | -
Phosphatidylglycerophosphate transport via ABC system (n-C12:0, periplasm) | ATP [cytoplasm] + H2O [cytoplasm] + Phosphatidylglycerophosphate (didodecanoyl, n-C12:0) [cytoplasm] => H+ [cytoplasm] + ADP [cytoplasm] + Phosphate [cytoplasm] + Phosphatidylglycerophosphate (didodecanoyl, n-C12:0) [periplasm] | several | - | G_MBC9905330__46__1 | -
Phosphatidylglycerophosphate transport via ABC system (n-C16:1, periplasm) | ATP [cytoplasm] + Phosphatidylglycerophosphate (dihexadec-9-enoyl, n-C16:1) [cytoplasm] + H2O [cytoplasm] => H+ [cytoplasm] + ADP [cytoplasm] + Phosphate [cytoplasm] + Phosphatidylglycerophosphate (dihexadec-9-enoyl, n-C16:1) [periplasm] | several | - | G_MBC9905330__46__1 | -
Phosphatidylglycerophosphate transport via ABC system (n-C18:1, periplasm) | ATP [cytoplasm] + H2O [cytoplasm] + Phosphatidylglycerophosphate (dioctadec-11-enoyl, n-C18:1) [cytoplasm] => H+ [cytoplasm] + ADP [cytoplasm] + Phosphate [cytoplasm] + Phosphatidylglycerophosphate (dioctadec-11-enoyl, n-C18:1) [periplasm] | several | - | G_MBC9905330__46__1 | -
Phosphatidate transport via ABC system (n-C12:0, periplasm) | ATP [cytoplasm] + H2O [cytoplasm] + 1,2-didodecanoyl-sn-glycerol 3-phosphate [cytoplasm] => H+ [cytoplasm] + ADP [cytoplasm] + Phosphate [cytoplasm] + 1,2-didodecanoyl-sn-glycerol 3-phosphate [periplasm] | several | - | G_MBC9905330__46__1 | -
Phosphatidate transport via ABC system (n-C16:0, periplasm) | 1,2-dihexadecanoyl-sn-glycerol 3-phosphate [cytoplasm] + ATP [cytoplasm] + H2O [cytoplasm] => H+ [cytoplasm] + ADP [cytoplasm] + Phosphate [cytoplasm] + 1,2-dihexadecanoyl-sn-glycerol 3-phosphate [periplasm] | several | - | G_MBC9905330__46__1 | -
Hexanoate transport via proton symport, reversible (periplasm) | H+ [periplasm] + Hexanoate (n-C6:0) [periplasm] <=> H+ [cytoplasm] + Hexanoate (n-C6:0) [cytoplasm] | several | - | G_MBC9904701__46__1 | -
Sn-glycerol-3-phosphoethanolamine transport via ABC system (periplasm) | Sn-Glycero-3-phosphoethanolamine [periplasm] + ATP [cytoplasm] + H2O [cytoplasm] => H+ [cytoplasm] + ADP [cytoplasm] + Phosphate [cytoplasm] + Sn-Glycero-3-phosphoethanolamine [cytoplasm] | several | - | (G_MBC9907621__46__1 or G_MBC9902602__46__1) and (G_MBC9907622__46__1 or G_MBC9902599__46__1) and G_MBC9902600__46__1 and G_MBC9902601__46__1 | -
Sn-glycerol-3-phosphocholine transport via ABC system (periplasm) | ATP [cytoplasm] + Sn-Glycero-3-phosphocholine [periplasm] + H2O [cytoplasm] => H+ [cytoplasm] + Sn-Glycero-3-phosphocholine [cytoplasm] + ADP [cytoplasm] + Phosphate [cytoplasm] | several | - | (G_MBC9907621__46__1 or G_MBC9902602__46__1) and (G_MBC9907622__46__1 or G_MBC9902599__46__1) and G_MBC9902600__46__1 and G_MBC9902601__46__1 | -
Phosphatidate transport via ABC system (n-C18:1, periplasm) | 1,2-dioctadec-11-enoyl-sn-glycerol 3-phosphate [cytoplasm] + ATP [cytoplasm] + H2O [cytoplasm] => H+ [cytoplasm] + ADP [cytoplasm] + Phosphate [cytoplasm] + 1,2-dioctadec-11-enoyl-sn-glycerol 3-phosphate [periplasm] | several | - | G_MBC9905330__46__1 | -
Phosphatidylglycerol transport via ABC system (n-C16:0, periplasm) | ATP [cytoplasm] + Phosphatidylglycerol (dihexadecanoyl, n-C16:0) [cytoplasm] + H2O [cytoplasm] => H+ [cytoplasm] + ADP [cytoplasm] + Phosphate [cytoplasm] + Phosphatidylglycerol (dihexadecanoyl, n-C16:0) [periplasm] | several | - | G_MBC9905330__46__1 | -
Phosphatidylglycerophosphate transport via ABC system (n-C14:0, periplasm) | ATP [cytoplasm] + Phosphatidylglycerophosphate (ditetradecanoyl, n-C14:0) [cytoplasm] + H2O [cytoplasm] => H+ [cytoplasm] + ADP [cytoplasm] + Phosphate [cytoplasm] + Phosphatidylglycerophosphate (ditetradecanoyl, n-C14:0) [periplasm] | several | - | G_MBC9905330__46__1 | -
Hydrogen transport diffusion (periplasm) | Hydrogen [periplasm] <=> Hydrogen [cytoplasm] | several | - | none (spontaneous) | -
KDO(2)-lipid IV A transport via ABC system (periplasm) | ATP [cytoplasm] + H2O [cytoplasm] + KDO(2)-lipid IV(A) [cytoplasm] => H+ [cytoplasm] + ADP [cytoplasm] + Phosphate [cytoplasm] + KDO(2)-lipid IV(A) [periplasm] | several | - | G_MBC9905330__46__1 | -
Phosphatidylethanolamine transport via ABC system (n-C14:1, periplasm) | ATP [cytoplasm] + Phosphatidylethanolamine (ditetradec-7-enoyl, n-C14:1) [cytoplasm] + H2O [cytoplasm] => H+ [cytoplasm] + ADP [cytoplasm] + Phosphate [cytoplasm] + Phosphatidylethanolamine (ditetradec-7-enoyl, n-C14:1) [periplasm] | several | - | G_MBC9905330__46__1 | -
Phosphatidylethanolamine transport via ABC system (n-C16:0, periplasm) | ATP [cytoplasm] + Phosphatidylethanolamine (dihexadecanoyl, n-C16:0) [cytoplasm] + H2O [cytoplasm] => H+ [cytoplasm] + ADP [cytoplasm] + Phosphate [cytoplasm] + Phosphatidylethanolamine (dihexadecanoyl, n-C16:0) [periplasm] | several | - | G_MBC9905330__46__1 | -
Phosphatidylethanolamine transport via ABC system (n-C16:1, periplasm) | ATP [cytoplasm] + H2O [cytoplasm] + Phosphatidylethanolamine (dihexadec-9enoyl, n-C16:1) [cytoplasm] => H+ [cytoplasm] + ADP [cytoplasm] + Phosphate [cytoplasm] + Phosphatidylethanolamine (dihexadec-9enoyl, n-C16:1) [periplasm] | several | - | G_MBC9905330__46__1 | -
Phosphatidylglycerol transport via ABC system (n-C14:0, periplasm) | ATP [cytoplasm] + H2O [cytoplasm] + Phosphatidylglycerol (ditetradecanoyl, n-C14:0) [cytoplasm] => H+ [cytoplasm] + ADP [cytoplasm] + Phosphate [cytoplasm] + Phosphatidylglycerol (ditetradecanoyl, n-C14:0) [periplasm] | several | - | G_MBC9905330__46__1 | -
Phosphatidylglycerol transport via ABC system (n-C14:1, periplasm) | ATP [cytoplasm] + H2O [cytoplasm] + Phosphatidylglycerol (ditetradec-7-enoyl, n-C14:1) [cytoplasm] => H+ [cytoplasm] + Phosphatidylglycerol (ditetradec-7-enoyl, n-C14:1) [periplasm] + ADP [cytoplasm] + Phosphate [cytoplasm] | several | - | G_MBC9905330__46__1 | -
Phosphatidylglycerol transport via ABC system (n-C18:0, periplasm) | ATP [cytoplasm] + Phosphatidylglycerol (dioctadecanoyl, n-C18:0) [cytoplasm] + H2O [cytoplasm] => H+ [cytoplasm] + ADP [cytoplasm] + Phosphate [cytoplasm] + Phosphatidylglycerol (dioctadecanoyl, n-C18:0) [periplasm] | several | - | G_MBC9905330__46__1 | -
Phosphatidylglycerol transport via ABC system (n-C18:1, periplasm) | ATP [cytoplasm] + H2O [cytoplasm] + Phosphatidylglycerol (dioctadec-11-enoyl, n-C18:1) [cytoplasm] => H+ [cytoplasm] + ADP [cytoplasm] + Phosphate [cytoplasm] + Phosphatidylglycerol (dioctadec-11-enoyl, n-C18:1) [periplasm] | several | - | G_MBC9905330__46__1 | -
Phosphatidylglycerophosphate transport via ABC system (n-C14:1, periplasm) | Phosphatidylglycerophosphate (ditetradec-7-enoyl, n-C14:1) [cytoplasm] + ATP [cytoplasm] + H2O [cytoplasm] => H+ [cytoplasm] + ADP [cytoplasm] + Phosphate [cytoplasm] + Phosphatidylglycerophosphate (ditetradec-7-enoyl, n-C14:1) [periplasm] | several | - | G_MBC9905330__46__1 | -
Phosphatidylglycerophosphate transport via ABC system (n-C16:0, periplasm) | ATP [cytoplasm] + Phosphatidylglycerophosphate (dihexadecanoyl, n-C16:0) [cytoplasm] + H2O [cytoplasm] => H+ [cytoplasm] + Phosphatidylglycerophosphate (dihexadecanoyl, n-C16:0) [periplasm] + ADP [cytoplasm] + Phosphate [cytoplasm] | several | - | G_MBC9905330__46__1 | -
Phosphatidylglycerophosphate transport via ABC system (n-C18:0, periplasm) | ATP [cytoplasm] + H2O [cytoplasm] + Phosphatidylglycerophosphate (dioctadecanoyl, n-C18:0) [cytoplasm] => H+ [cytoplasm] + ADP [cytoplasm] + Phosphate [cytoplasm] + Phosphatidylglycerophosphate (dioctadecanoyl, n-C18:0) [periplasm] | several | - | G_MBC9903086__46__1 | -
Phosphatidate transport via ABC system (n-C14:0, periplasm) | 1,2-ditetradecanoyl-sn-glycerol 3-phosphate [cytoplasm] + ATP [cytoplasm] + H2O [cytoplasm] => H+ [cytoplasm] + ADP [cytoplasm] + Phosphate [cytoplasm] + 1,2-ditetradecanoyl-sn-glycerol 3-phosphate [periplasm] | several | - | G_MBC9905330__46__1 | -
Phosphatidylglycerol transport via ABC system (n-C12:0, periplasm) | Phosphatidylglycerol (didodecanoyl, n-C12:0) [cytoplasm] + ATP [cytoplasm] + H2O [cytoplasm] => H+ [cytoplasm] + ADP [cytoplasm] + Phosphate [cytoplasm] + Phosphatidylglycerol (didodecanoyl, n-C12:0) [periplasm] | several | - | G_MBC9905330__46__1 | -
Phosphatidylethanolamine transport via ABC system (n-C14:0, periplasm) | ATP [cytoplasm] + H2O [cytoplasm] + Phosphatidylethanolamine (ditetradecanoyl, n-C14:0) [cytoplasm] => H+ [cytoplasm] + Phosphatidylethanolamine (ditetradecanoyl, n-C14:0) [periplasm] + ADP [cytoplasm] + Phosphate [cytoplasm] | several | - | G_MBC9905330__46__1 | -
Phosphatidate transport via ABC system (n-C14:1, periplasm) | 1,2-ditetradec-7-enoyl-sn-glycerol 3-phosphate [cytoplasm] + ATP [cytoplasm] + H2O [cytoplasm] => H+ [cytoplasm] + ADP [cytoplasm] + Phosphate [cytoplasm] + 1,2-ditetradec-7-enoyl-sn-glycerol 3-phosphate [periplasm] | several | - | G_MBC9905330__46__1 | -
Phosphatidate transport via ABC system (n-C16:1, periplasm) | ATP [cytoplasm] + 1,2-dihexadec-9-enoyl-sn-glycerol 3-phosphate [cytoplasm] + H2O [cytoplasm] => H+ [cytoplasm] + ADP [cytoplasm] + Phosphate [cytoplasm] + 1,2-dihexadec-9-enoyl-sn-glycerol 3-phosphate [periplasm] | several | - | G_MBC9905330__46__1 | -
Phosphatidate transport via ABC system (n-C18:0, periplasm) | ATP [cytoplasm] + H2O [cytoplasm] + 1,2-dioctadecanoyl-sn-glycerol 3-phosphate [cytoplasm] => H+ [cytoplasm] + ADP [cytoplasm] + Phosphate [cytoplasm] + 1,2-dioctadecanoyl-sn-glycerol 3-phosphate [periplasm] | several | - | G_MBC9905330__46__1 | -
Phosphatidylethanolamine transport via ABC system (n-C12:0, periplasm) | ATP [cytoplasm] + Phosphatidylethanolamine (didodecanoyl, n-C12:0) [cytoplasm] + H2O [cytoplasm] => H+ [cytoplasm] + Phosphatidylethanolamine (didodecanoyl, n-C12:0) [periplasm] + ADP [cytoplasm] + Phosphate [cytoplasm] | several | - | G_MBC9905330__46__1 | -
Phosphatidylethanolamine transport via ABC system (n-C18:0, periplasm) | ATP [cytoplasm] + H2O [cytoplasm] + Phosphatidylethanolamine (dioctadecanoyl, n-C18:0) [cytoplasm] => H+ [cytoplasm] + ADP [cytoplasm] + Phosphate [cytoplasm] + Phosphatidylethanolamine (dioctadecanoyl, n-C18:0) [periplasm] | several | - | G_MBC9905330__46__1 | -

Subsystem: Transport, Inner Membrane